bin29.mdl (vicru93/Community-scale-metabolic-modelling-in-AD): Reactions with no subsystem (part 2 of 2)
Organism: an organism or community that the file does not name
81 reactions and 170 genes.

31. Acetyl-CoA:carbon-dioxide ligase (ADP-forming) (rxn06673_c0), EC 6.4.1.2
   Acetyl-CoA + Carboxybiotin-carboxyl-carrier protein => Malonyl-CoA + Holo-[carboxylase]  (cytosol)
   Genes: bin29_SPAdes_re-assembly_contigs.fa_assembly.RAST.CDS.21 and bin29_SPAdes_re-assembly_contigs.fa_assembly.RAST.CDS.20 and bin29_SPAdes_re-assembly_contigs.fa_assembly.RAST.CDS.21_mRNA and bin29_SPAdes_re-assembly_contigs.fa_assembly.RAST.CDS.20_mRNA

32. stearoyl-lipoteichoic acid synthesis (n=24), linked, unsubstituted (rxn10291_c0), EC 2.7.8.12
   24 CDPglycerol + Diglucosyl-1,2 distearoylglycerol <=> 24 CMP + 24 H+ + Stearoyllipoteichoic acid (n=24), linked, unsubstituted  (cytosol)
   Genes: bin29_SPAdes_re-assembly_contigs.fa_assembly.RAST.CDS.1327 and bin29_SPAdes_re-assembly_contigs.fa_assembly.RAST.CDS.1327_mRNA

33. 11-methyl-3-hydroxy-dodecanoyl-ACP hydro-lyase (rxn05398_c0), EC 4.2.1.0
   11-methyl-3-hydroxy-dodecanoyl-ACP <=> H2O + 11-methyl-trans-dodec-2-enoyl-ACP  (cytosol)
   Genes: bin29_SPAdes_re-assembly_contigs.fa_assembly.RAST.CDS.18 and bin29_SPAdes_re-assembly_contigs.fa_assembly.RAST.CDS.18_mRNA

34. 14-methyl-3-hydroxy-hexa-decanoyl-ACP hydro-lyase (rxn05381_c0), EC 4.2.1.0
   14-methyl-3-hydroxy-hexa-decanoyl-ACP <=> H2O + 14-methyl-trans-hexa-dec-2-enoyl-ACP  (cytosol)
   Genes: bin29_SPAdes_re-assembly_contigs.fa_assembly.RAST.CDS.18 and bin29_SPAdes_re-assembly_contigs.fa_assembly.RAST.CDS.18_mRNA

35. aminopeptidase (rxn12643_c0), EC 3.4.13.18
   H2O + Ala-Leu => L-Alanine + L-Leucine  (cytosol)
   Genes: (bin29_SPAdes_re-assembly_contigs.fa_assembly.RAST.CDS.1009 and bin29_SPAdes_re-assembly_contigs.fa_assembly.RAST.CDS.1009_mRNA) or (bin29_SPAdes_re-assembly_contigs.fa_assembly.RAST.CDS.273 and bin29_SPAdes_re-assembly_contigs.fa_assembly.RAST.CDS.273_mRNA and bin29_SPAdes_re-assembly_contigs.fa_assembly.RAST.CDS.1458 and bin29_SPAdes_re-assembly_contigs.fa_assembly.RAST.CDS.1458_mRNA) or (bin29_SPAdes_re-assembly_contigs.fa_assembly.RAST.CDS.1679 and bin29_SPAdes_re-assembly_contigs.fa_assembly.RAST.CDS.1348) or (bin29_SPAdes_re-assembly_contigs.fa_assembly.RAST.CDS.1679 and bin29_SPAdes_re-assembly_contigs.fa_assembly.RAST.CDS.1348)

36. isotetradecanoyl-lipoteichoic acid synthesis (n=24), linked, unsubstituted (rxn10294_c0), EC 2.7.8.12
   24 CDPglycerol + Diglucosyl-1,2 diisotetradecanoylglycerol <=> 24 CMP + 24 H+ + Isotetradecanoyllipoteichoic acid (n=24), linked, unsubstituted  (cytosol)
   Genes: bin29_SPAdes_re-assembly_contigs.fa_assembly.RAST.CDS.1327 and bin29_SPAdes_re-assembly_contigs.fa_assembly.RAST.CDS.1327_mRNA

37. 15-methyl-3-hydroxy-hexa-decanoyl-ACP hydro-lyase (rxn05406_c0), EC 4.2.1.0
   15-methyl-3-hydroxy-hexa-decanoyl-ACP <=> H2O + 15-methyl-trans-hexa-dec-2-enoyl-ACP  (cytosol)
   Genes: bin29_SPAdes_re-assembly_contigs.fa_assembly.RAST.CDS.18 and bin29_SPAdes_re-assembly_contigs.fa_assembly.RAST.CDS.18_mRNA

38. anteisopentadecanoyl-phosphatidate cytidylyltransferase (rxn10224_c0), EC 2.7.7.41
   CTP + 1,2-dianteisopentadecanoyl-sn-glycerol 3-phosphate => PPi + H+ + CDP-1,2-dianteisopentadecanoylglycerol  (cytosol)
   Genes: bin29_SPAdes_re-assembly_contigs.fa_assembly.RAST.CDS.1155_mRNA and bin29_SPAdes_re-assembly_contigs.fa_assembly.RAST.CDS.1155

39. anteisopentadecanoyl-CDPdiacylglycerol:sn-glycerol-3-phosphate 3-phosphatidyltransferase (rxn10263_c0), EC 2.7.8.5
   Glycerol-3-phosphate + CDP-1,2-dianteisopentadecanoylglycerol <=> CMP + Dianteisopentadecanoylphosphatidylglycerophosphate  (cytosol)
   Genes: bin29_SPAdes_re-assembly_contigs.fa_assembly.RAST.CDS.1251 and bin29_SPAdes_re-assembly_contigs.fa_assembly.RAST.CDS.1251_mRNA and bin29_SPAdes_re-assembly_contigs.fa_assembly.RAST.CDS.1276_mRNA and bin29_SPAdes_re-assembly_contigs.fa_assembly.RAST.CDS.1276

40. anteisoheptadecanoyl-phosphatidate cytidylyltransferase (rxn10221_c0), EC 2.7.7.41
   CTP + 1,2-dianteisoheptadecanoyl-sn-glycerol 3-phosphate => PPi + H+ + CDP-1,2-dianteisoheptadecanoylglycerol  (cytosol)
   Genes: bin29_SPAdes_re-assembly_contigs.fa_assembly.RAST.CDS.1155_mRNA and bin29_SPAdes_re-assembly_contigs.fa_assembly.RAST.CDS.1155

41. anteisoheptadecanoyl-CDPdiacylglycerol:sn-glycerol-3-phosphate 3-phosphatidyltransferase (rxn10260_c0), EC 2.7.8.5
   Glycerol-3-phosphate + CDP-1,2-dianteisoheptadecanoylglycerol <=> CMP + Dianteisoheptadecanoylphosphatidylglycerophosphate  (cytosol)
   Genes: bin29_SPAdes_re-assembly_contigs.fa_assembly.RAST.CDS.1251 and bin29_SPAdes_re-assembly_contigs.fa_assembly.RAST.CDS.1251_mRNA and bin29_SPAdes_re-assembly_contigs.fa_assembly.RAST.CDS.1276_mRNA and bin29_SPAdes_re-assembly_contigs.fa_assembly.RAST.CDS.1276

42. teichuronic acid (n=45), unlinked, GalNAc-GlcA repeated (rxn09996_c0)
   45 UDPglucuronate + 45 UDP-N-acetyl-D-galactosamine <=> 45 UDP + 45 UMP + teichuronic acid (GlcA + GalNac, 45 repeating unit)  (cytosol)
   Genes: bin29_SPAdes_re-assembly_contigs.fa_assembly.RAST.CDS.645

43. 10-methyl-3-hydroxy-dodecanoyl-ACP hydro-lyase (rxn05373_c0), EC 4.2.1.0
   10-methyl-3-hydroxy-dodecanoyl-ACP <=> H2O + 10-methyl-trans-dodec-2-enoyl-ACP  (cytosol)
   Genes: bin29_SPAdes_re-assembly_contigs.fa_assembly.RAST.CDS.18 and bin29_SPAdes_re-assembly_contigs.fa_assembly.RAST.CDS.18_mRNA

44. 3-Oxooctodecanoyl-ACP:malonyl-[acyl-carrier-protein] C-acyltransferase (decarboxylating) (rxn05460_c0), EC 2.3.1.0
   hexadecanoyl-acp + Malonyl-acyl-carrierprotein- => CO2 + ACP + 3-Oxooctodecanoyl-ACP  (cytosol)
   Genes: bin29_SPAdes_re-assembly_contigs.fa_assembly.RAST.CDS.16 and bin29_SPAdes_re-assembly_contigs.fa_assembly.RAST.CDS.16_mRNA

45. anteisopentadecanoyl-lipoteichoic acid synthesis (n=24), linked, unsubstituted (rxn10296_c0), EC 2.7.8.12
   24 CDPglycerol + Diglucosyl-1,2 dianteisopentadecanoylglycerol <=> 24 CMP + 24 H+ + Anteisopentadecanoyllipoteichoic acid (n=24), linked, unsubstituted  (cytosol)
   Genes: bin29_SPAdes_re-assembly_contigs.fa_assembly.RAST.CDS.1327 and bin29_SPAdes_re-assembly_contigs.fa_assembly.RAST.CDS.1327_mRNA

46. anteisoheptadecanoyl-lipoteichoic acid synthesis (n=24), linked, unsubstituted (rxn10293_c0), EC 2.7.8.12
   24 CDPglycerol + Diglucosyl-1,2 dianteisoheptadecanoylglycerol <=> 24 CMP + 24 H+ + Anteisoheptadecanoyllipoteichoic acid (n=24), linked, unsubstituted  (cytosol)
   Genes: bin29_SPAdes_re-assembly_contigs.fa_assembly.RAST.CDS.1327 and bin29_SPAdes_re-assembly_contigs.fa_assembly.RAST.CDS.1327_mRNA

47. DNA synthesis (rxn05294_c0)
   0.516638 dATP + 0.516638 dGTP + 0.516638 dCTP + 0.516638 TTP => DNA + 2.06655 PPi  (cytosol)
   Genes: bin29_SPAdes_re-assembly_contigs.fa_assembly.RAST.CDS.1278_mRNA and bin29_SPAdes_re-assembly_contigs.fa_assembly.RAST.CDS.488 and bin29_SPAdes_re-assembly_contigs.fa_assembly.RAST.CDS.1716 and bin29_SPAdes_re-assembly_contigs.fa_assembly.RAST.CDS.2099_mRNA and bin29_SPAdes_re-assembly_contigs.fa_assembly.RAST.CDS.1969_mRNA and bin29_SPAdes_re-assembly_contigs.fa_assembly.RAST.CDS.1035_mRNA and bin29_SPAdes_re-assembly_contigs.fa_assembly.RAST.CDS.245 and bin29_SPAdes_re-assembly_contigs.fa_assembly.RAST.CDS.962_mRNA and bin29_SPAdes_re-assembly_contigs.fa_assembly.RAST.CDS.498 and bin29_SPAdes_re-assembly_contigs.fa_assembly.RAST.CDS.190 and bin29_SPAdes_re-assembly_contigs.fa_assembly.RAST.CDS.664 and bin29_SPAdes_re-assembly_contigs.fa_assembly.RAST.CDS.487_mRNA and bin29_SPAdes_re-assembly_contigs.fa_assembly.RAST.CDS.962 and bin29_SPAdes_re-assembly_contigs.fa_assembly.RAST.CDS.167_mRNA and bin29_SPAdes_re-assembly_contigs.fa_assembly.RAST.CDS.1540 and bin29_SPAdes_re-assembly_contigs.fa_assembly.RAST.CDS.1236 and bin29_SPAdes_re-assembly_contigs.fa_assembly.RAST.CDS.488_mRNA and bin29_SPAdes_re-assembly_contigs.fa_assembly.RAST.CDS.1716_mRNA and bin29_SPAdes_re-assembly_contigs.fa_assembly.RAST.CDS.145_mRNA and bin29_SPAdes_re-assembly_contigs.fa_assembly.RAST.CDS.972_mRNA and bin29_SPAdes_re-assembly_contigs.fa_assembly.RAST.CDS.245_mRNA and bin29_SPAdes_re-assembly_contigs.fa_assembly.RAST.CDS.1237 and bin29_SPAdes_re-assembly_contigs.fa_assembly.RAST.CDS.1540_mRNA and bin29_SPAdes_re-assembly_contigs.fa_assembly.RAST.CDS.1035 and bin29_SPAdes_re-assembly_contigs.fa_assembly.RAST.CDS.1237_mRNA and bin29_SPAdes_re-assembly_contigs.fa_assembly.RAST.CDS.963 and bin29_SPAdes_re-assembly_contigs.fa_assembly.RAST.CDS.761_mRNA and bin29_SPAdes_re-assembly_contigs.fa_assembly.RAST.CDS.1969 and bin29_SPAdes_re-assembly_contigs.fa_assembly.RAST.CDS.145 and bin29_SPAdes_re-assembly_contigs.fa_assembly.RAST.CDS.972 and bin29_SPAdes_re-assembly_contigs.fa_assembly.RAST.CDS.761 and bin29_SPAdes_re-assembly_contigs.fa_assembly.RAST.CDS.2099 and bin29_SPAdes_re-assembly_contigs.fa_assembly.RAST.CDS.1395_mRNA and bin29_SPAdes_re-assembly_contigs.fa_assembly.RAST.CDS.190_mRNA and bin29_SPAdes_re-assembly_contigs.fa_assembly.RAST.CDS.1278 and bin29_SPAdes_re-assembly_contigs.fa_assembly.RAST.CDS.2032_mRNA and bin29_SPAdes_re-assembly_contigs.fa_assembly.RAST.CDS.664_mRNA and bin29_SPAdes_re-assembly_contigs.fa_assembly.RAST.CDS.167 and bin29_SPAdes_re-assembly_contigs.fa_assembly.RAST.CDS.1395 and bin29_SPAdes_re-assembly_contigs.fa_assembly.RAST.CDS.487 and bin29_SPAdes_re-assembly_contigs.fa_assembly.RAST.CDS.963_mRNA and bin29_SPAdes_re-assembly_contigs.fa_assembly.RAST.CDS.498_mRNA and bin29_SPAdes_re-assembly_contigs.fa_assembly.RAST.CDS.1236_mRNA and bin29_SPAdes_re-assembly_contigs.fa_assembly.RAST.CDS.1726 and bin29_SPAdes_re-assembly_contigs.fa_assembly.RAST.CDS.1726_mRNA and bin29_SPAdes_re-assembly_contigs.fa_assembly.RAST.CDS.2135_mRNA and bin29_SPAdes_re-assembly_contigs.fa_assembly.RAST.CDS.2135 and bin29_SPAdes_re-assembly_contigs.fa_assembly.RAST.CDS.2032

48. trans-Octodec-2-enoyl-ACP hydro-lyase (rxn05462_c0), EC 4.2.1.0
   3-Hydroxyoctodecanoyl-ACP <=> H2O + trans-Octodec-2-enoyl-ACP  (cytosol)
   Genes: bin29_SPAdes_re-assembly_contigs.fa_assembly.RAST.CDS.18 and bin29_SPAdes_re-assembly_contigs.fa_assembly.RAST.CDS.18_mRNA

49. beta-glucosidase (methyl-alpha-D-glucoside) (rxn09978_c0), EC 3.2.1.21
   H2O + alpha-Methyl-D-glucoside <=> D-Glucose + Methanol  (cytosol)
   Genes: bin29_SPAdes_re-assembly_contigs.fa_assembly.RAST.CDS.316_mRNA and bin29_SPAdes_re-assembly_contigs.fa_assembly.RAST.CDS.316 and bin29_SPAdes_re-assembly_contigs.fa_assembly.RAST.CDS.1781 and bin29_SPAdes_re-assembly_contigs.fa_assembly.RAST.CDS.1781_mRNA

50. beta-glucosidase (rxn09979_c0), EC 3.2.1.21
   H2O + beta-Methylglucoside <=> D-Glucose + Methanol  (cytosol)
   Genes: bin29_SPAdes_re-assembly_contigs.fa_assembly.RAST.CDS.316_mRNA and bin29_SPAdes_re-assembly_contigs.fa_assembly.RAST.CDS.316 and bin29_SPAdes_re-assembly_contigs.fa_assembly.RAST.CDS.1781 and bin29_SPAdes_re-assembly_contigs.fa_assembly.RAST.CDS.1781_mRNA

51. isopentadecanoyl-lipoteichoic acid synthesis (n=24), linked, unsubstituted (rxn10295_c0), EC 2.7.8.12
   24 CDPglycerol + Diglucosyl-1,2 diisopentadecanoylglycerol <=> 24 CMP + 24 H+ + Isopentadecanoyllipoteichoic acid (n=24), linked, unsubstituted  (cytosol)
   Genes: bin29_SPAdes_re-assembly_contigs.fa_assembly.RAST.CDS.1327 and bin29_SPAdes_re-assembly_contigs.fa_assembly.RAST.CDS.1327_mRNA

52. 4-methyl-3-hydroxy-hexanoyl-ACP hydro-lyase (rxn05361_c0), EC 4.2.1.0
   4-methyl-3-hydroxy-hexanoyl-ACP <=> H2O + 4-methyl-trans-hex-2-enoyl-ACP  (cytosol)
   Genes: bin29_SPAdes_re-assembly_contigs.fa_assembly.RAST.CDS.18 and bin29_SPAdes_re-assembly_contigs.fa_assembly.RAST.CDS.18_mRNA

53. isopentadecanoyl-phosphatidate cytidylyltransferase (rxn10223_c0), EC 2.7.7.41
   CTP + 1,2-diisopentadecanoyl-sn-glycerol 3-phosphate => PPi + H+ + CDP-1,2-diisopentadecanoylglycerol  (cytosol)
   Genes: bin29_SPAdes_re-assembly_contigs.fa_assembly.RAST.CDS.1155_mRNA and bin29_SPAdes_re-assembly_contigs.fa_assembly.RAST.CDS.1155

54. isopentadecanoyl-CDPdiacylglycerol:sn-glycerol-3-phosphate 3-phosphatidyltransferase (rxn10262_c0), EC 2.7.8.5
   Glycerol-3-phosphate + CDP-1,2-diisopentadecanoylglycerol <=> CMP + Diisopentadecanoylphosphatidylglycerophosphate  (cytosol)
   Genes: bin29_SPAdes_re-assembly_contigs.fa_assembly.RAST.CDS.1251 and bin29_SPAdes_re-assembly_contigs.fa_assembly.RAST.CDS.1251_mRNA and bin29_SPAdes_re-assembly_contigs.fa_assembly.RAST.CDS.1276_mRNA and bin29_SPAdes_re-assembly_contigs.fa_assembly.RAST.CDS.1276

55. 3-(indol-3-yl)pyruvate:ferredoxin oxidoreductase (decarboxylating,CoA-indole-acetylating) (rxn07193_c0), EC 1.2.7.8
   CoA + Indolepyruvate + Oxidizedferredoxin <=> CO2 + S-2-(Indol-3-yl)acetyl-CoA + Reducedferredoxin  (cytosol)
   Genes: bin29_SPAdes_re-assembly_contigs.fa_assembly.RAST.CDS.1888 and bin29_SPAdes_re-assembly_contigs.fa_assembly.RAST.CDS.1888_mRNA

56. myristoyl-lipoteichoic acid synthesis (n=24), linked, unsubstituted (rxn10290_c0), EC 2.7.8.12
   24 CDPglycerol + Diglucosyl-1,2 dimyristoylglycerol <=> 24 CMP + 24 H+ + Myristoyllipoteichoic acid (n=24), linked, unsubstituted  (cytosol)
   Genes: bin29_SPAdes_re-assembly_contigs.fa_assembly.RAST.CDS.1327 and bin29_SPAdes_re-assembly_contigs.fa_assembly.RAST.CDS.1327_mRNA

57. 1,4-alpha-glucan-branching enzyme (rxn05740_c0)
   Phosphate + Glycogen <=> Glucose-1-phosphate + glycogen(n-1)  (cytosol)
   Genes: bin29_SPAdes_re-assembly_contigs.fa_assembly.RAST.CDS.1310_mRNA and bin29_SPAdes_re-assembly_contigs.fa_assembly.RAST.CDS.1897 and bin29_SPAdes_re-assembly_contigs.fa_assembly.RAST.CDS.1310 and bin29_SPAdes_re-assembly_contigs.fa_assembly.RAST.CDS.1897_mRNA

58. CDP-glycerol:poly(glycerophosphate) glycerophosphotransferase (rxn10192_c0), EC 2.7.8.12
   45 CDPglycerol + N-Acetyl-beta-D-mannosaminyl-1,4-N-acetyl-D- glucosaminyldiphosphoundecaprenol <=> 45 CMP + 45 H+ + Prenol-45n teichoic acid  (cytosol)
   Genes: bin29_SPAdes_re-assembly_contigs.fa_assembly.RAST.CDS.1327 and bin29_SPAdes_re-assembly_contigs.fa_assembly.RAST.CDS.1327_mRNA

59. mRNA synthesis (rxn05295_c0)
   0.524496 ATP + 0.644609 GTP + 0.400378 CTP + 0.432409 UTP => mRNA + 2.00189 PPi  (cytosol)
   Genes: bin29_SPAdes_re-assembly_contigs.fa_assembly.RAST.CDS.925_mRNA and bin29_SPAdes_re-assembly_contigs.fa_assembly.RAST.CDS.925 and bin29_SPAdes_re-assembly_contigs.fa_assembly.RAST.CDS.697 and bin29_SPAdes_re-assembly_contigs.fa_assembly.RAST.CDS.1717 and bin29_SPAdes_re-assembly_contigs.fa_assembly.RAST.CDS.1721_mRNA and bin29_SPAdes_re-assembly_contigs.fa_assembly.RAST.CDS.1721 and bin29_SPAdes_re-assembly_contigs.fa_assembly.RAST.CDS.1754 and bin29_SPAdes_re-assembly_contigs.fa_assembly.RAST.CDS.1394 and bin29_SPAdes_re-assembly_contigs.fa_assembly.RAST.CDS.1717_mRNA and bin29_SPAdes_re-assembly_contigs.fa_assembly.RAST.CDS.1754_mRNA and bin29_SPAdes_re-assembly_contigs.fa_assembly.RAST.CDS.1394_mRNA and bin29_SPAdes_re-assembly_contigs.fa_assembly.RAST.CDS.697_mRNA

60. palmitoyl-lipoteichoic acid synthesis (n=24), linked, unsubstituted (rxn10289_c0), EC 2.7.8.12
   24 CDPglycerol + Diglucosyl-1,2 dipalmitoylglycerol <=> 24 CMP + 24 H+ + Palmitoyllipoteichoic acid (n=24), linked, unsubstituted  (cytosol)
   Genes: bin29_SPAdes_re-assembly_contigs.fa_assembly.RAST.CDS.1327 and bin29_SPAdes_re-assembly_contigs.fa_assembly.RAST.CDS.1327_mRNA

61. Cystathionine L-homocysteine-lyase (deaminating) (rxn00950_c0), EC 4.4.1.8
   H2O + Cystathionine => NH3 + Pyruvate + Homocysteine  (cytosol)
   Genes: bin29_SPAdes_re-assembly_contigs.fa_assembly.RAST.CDS.497 and bin29_SPAdes_re-assembly_contigs.fa_assembly.RAST.CDS.497_mRNA

62. UTP:pyruvate 2-O-phosphotransferase (rxn00460_c0), EC 2.7.1.40
   Pyruvate + UTP => UDP + Phosphoenolpyruvate + H+  (cytosol)
   Genes: bin29_SPAdes_re-assembly_contigs.fa_assembly.RAST.CDS.383 and bin29_SPAdes_re-assembly_contigs.fa_assembly.RAST.CDS.383_mRNA

63. CTP:pyruvate 2-O-phosphotransferase (rxn00411_c0), EC 2.7.1.40
   Pyruvate + CTP => Phosphoenolpyruvate + H+ + CDP  (cytosol)
   Genes: bin29_SPAdes_re-assembly_contigs.fa_assembly.RAST.CDS.383 and bin29_SPAdes_re-assembly_contigs.fa_assembly.RAST.CDS.383_mRNA

64. 2-Acetolactate pyruvate-lyase (carboxylating) (rxn02185_c0), EC 2.2.1.6
   Pyruvate + 2-Hydroxyethyl-ThPP => ALCTT + TPP  (cytosol)

65. isoheptadecanoyl-phosphatidate cytidylyltransferase (rxn10220_c0), EC 2.7.7.41
   CTP + 1,2-diisoheptadecanoyl-sn-glycerol 3-phosphate => PPi + H+ + CDP-1,2-diisoheptadecanoylglycerol  (cytosol)
   Genes: bin29_SPAdes_re-assembly_contigs.fa_assembly.RAST.CDS.1155_mRNA and bin29_SPAdes_re-assembly_contigs.fa_assembly.RAST.CDS.1155

66. isoheptadecanoyl-CDPdiacylglycerol:sn-glycerol-3-phosphate 3-phosphatidyltransferase (rxn10259_c0), EC 2.7.8.5
   Glycerol-3-phosphate + CDP-1,2-diisoheptadecanoylglycerol <=> CMP + Diisoheptadecanoylphosphatidylglycerophosphate  (cytosol)
   Genes: bin29_SPAdes_re-assembly_contigs.fa_assembly.RAST.CDS.1251 and bin29_SPAdes_re-assembly_contigs.fa_assembly.RAST.CDS.1251_mRNA and bin29_SPAdes_re-assembly_contigs.fa_assembly.RAST.CDS.1276_mRNA and bin29_SPAdes_re-assembly_contigs.fa_assembly.RAST.CDS.1276

67. [c0] (rxn41775_c0), EC 1.17.98.3
   Formate + 2 H+ + Oxidized-Factor-F420 <=> CO2 + Reduced-Factor-F420  (cytosol)
   Genes: bin29_SPAdes_re-assembly_contigs.fa_assembly.RAST.CDS.1219_mRNA and bin29_SPAdes_re-assembly_contigs.fa_assembly.RAST.CDS.1219 and bin29_SPAdes_re-assembly_contigs.fa_assembly.RAST.CDS.1014_mRNA and bin29_SPAdes_re-assembly_contigs.fa_assembly.RAST.CDS.1014

68. trans,trans,cis-geranylgeranyl-diphosphate:isopentenyl-diphosphategeranylgeranylcistransferase (rxn14061_c0), EC 2.5.1.-, 2.5.1.31
   Isopentenyldiphosphate + trans,trans,cis-Geranylgeranyl diphosphate => PPi + H+ + ditrans,dicis-Pentaprenyl diphosphate  (cytosol)
   Genes: bin29_SPAdes_re-assembly_contigs.fa_assembly.RAST.CDS.1419_mRNA and bin29_SPAdes_re-assembly_contigs.fa_assembly.RAST.CDS.1419

69. ditrans,dicis-pentaprenyl-diphosphate:isopentenyl-diphosphatepentaprenylcistransferase (rxn14333_c0), EC 2.5.1.-, 2.5.1.31
   Isopentenyldiphosphate + ditrans,dicis-Pentaprenyl diphosphate => PPi + H+ + ditrans,tricis-Hexaprenyl diphosphate  (cytosol)
   Genes: bin29_SPAdes_re-assembly_contigs.fa_assembly.RAST.CDS.1419_mRNA and bin29_SPAdes_re-assembly_contigs.fa_assembly.RAST.CDS.1419

70. ditrans,tricis-hexaprenyl-diphosphate:isopentenyl-diphosphatehexaprenylcistransferase (rxn14334_c0), EC 2.5.1.-, 2.5.1.31
   Isopentenyldiphosphate + ditrans,tricis-Hexaprenyl diphosphate => PPi + H+ + ditrans,tetracis-Heptaprenyl diphosphate  (cytosol)
   Genes: bin29_SPAdes_re-assembly_contigs.fa_assembly.RAST.CDS.1419_mRNA and bin29_SPAdes_re-assembly_contigs.fa_assembly.RAST.CDS.1419

71. ditrans,tetracis-heptaprenyl-diphosphate:isopentenyl-diphosphateheptaprenylcistransferase (rxn14040_c0), EC 2.5.1.-, 2.5.1.31
   Isopentenyldiphosphate + ditrans,tetracis-Heptaprenyl diphosphate => PPi + H+ + ditrans,pentacis-Octaprenyl diphosphate  (cytosol)
   Genes: bin29_SPAdes_re-assembly_contigs.fa_assembly.RAST.CDS.1419_mRNA and bin29_SPAdes_re-assembly_contigs.fa_assembly.RAST.CDS.1419

72. ditrans,pentacis-octaprenyl-diphosphate:isopentenyl-diphosphateoctaprenylcistransferase (rxn14011_c0), EC 2.5.1.-, 2.5.1.31
   Isopentenyldiphosphate + ditrans,pentacis-Octaprenyl diphosphate => PPi + H+ + ditrans,hexacis-Nonaprenyl diphosphate  (cytosol)
   Genes: bin29_SPAdes_re-assembly_contigs.fa_assembly.RAST.CDS.1419_mRNA and bin29_SPAdes_re-assembly_contigs.fa_assembly.RAST.CDS.1419

73. ditrans,hexacis-nonaprenyl-diphosphate:isopentenyl-diphosphatenonaprenylcistransferase (rxn13957_c0), EC 2.5.1.-, 2.5.1.31
   Isopentenyldiphosphate + ditrans,hexacis-Nonaprenyl diphosphate => PPi + H+ + all trans Decaprenyl diphosphate  (cytosol)
   Genes: bin29_SPAdes_re-assembly_contigs.fa_assembly.RAST.CDS.1419_mRNA and bin29_SPAdes_re-assembly_contigs.fa_assembly.RAST.CDS.1419

74. di-trans,poly-cis-decaprenyl-diphosphate:isopentenyl-diphosphate undecaprenylcistransferase (rxn05030_c0), EC 2.5.1.-, 2.5.1.31
   Isopentenyldiphosphate + all trans Decaprenyl diphosphate => PPi + H+ + Bactoprenyl diphosphate  (cytosol)
   Genes: bin29_SPAdes_re-assembly_contigs.fa_assembly.RAST.CDS.1419_mRNA and bin29_SPAdes_re-assembly_contigs.fa_assembly.RAST.CDS.1419

75. rxn04132 (rxn04132_c0)
   H2O + 5-Hydroxyisourate => CO2 + H+ + (R)-Allantoin  (cytosol)

76. rxn04133 (rxn04133_c0)
   H2O + 5-Hydroxyisourate => CO2 + H+ + Allantoin  (cytosol)

77. RXN-13329 (rxn23589_c0)
   NH3 + Glyoxalate => H2O + Iminoglycine  (cytosol)

78. rxn12008 (rxn12008_c0), EC 2.5.1.-
   Isopentenyldiphosphate + all-trans-Heptaprenyl diphosphate => Farnesylfarnesylgeraniol + PPi + H+  (cytosol)

79. stearoyl-cardiolipin synthase (rxn10336_c0)
   2 Phosphatidylglycerol dioctadecanoyl => Glycerol + Stearoylcardiolipin (B. subtilis)  (cytosol)

80. Myristoyl-[acyl-carrier protein] synthase (rxn13850_c0)
   NAD + Myristoyl-ACP => Tetradecenoyl-ACP + NADH + 2 H+  (cytosol)

81. (3R)-3-Hydroxypalmitoyl-[acyl-carrier-protein] hydro-lyase (rxn13846_c0)
   H2O + Tetradecenoyl-ACP => HMA  (cytosol)